Cardiolipin Biosynthesis CL(18:1(9Z)/18:1(9Z)/20:4(5Z,8Z,11Z,14Z)/16:1(9Z)) (SMP0070954, PW071970)

Organism: Mus musculus
Category: Metabolic

Summary:
Cardiolipin (CL) is an important component of the inner mitochondrial membrane where it constitutes about 20% of the total lipid composition. It is essential for the optimal function of numerous enzymes that are involved in mitochondrial energy metabolism (Wikipedia). Cardiolipin biosynthesis occurs mainly in the mitochondria, but there also exists an alternative synthesis route for CDP-diacylglycerol that takes place in the endoplasmic reticulum. This second route may supplement this pathway. All membrane-localized enzymes are coloured dark green in the image. First, dihydroxyacetone phosphate (or glycerone phosphate) from glycolysis is used by the cytosolic enzyme glycerol-3-phosphate dehydrogenase [NAD(+)] to synthesize sn-glycerol 3-phosphate. Second, the mitochondrial outer membrane enzyme glycerol-3-phosphate acyltransferase esterifies an acyl-group to the sn-1 position of sn-glycerol 3-phosphate to form 1-acyl-sn-glycerol 3-phosphate (lysophosphatidic acid or LPA). Third, the enzyme 1-acyl-sn-glycerol-3-phosphate acyltransferase converts LPA into phosphatidic acid (PA or 1,2-diacyl-sn-glycerol 3-phosphate) by esterifying an acyl-group to the sn-2 position of the glycerol backbone. PA is then transferred to the inner mitochondrial membrane to continue cardiolipin synthesis. Fourth, magnesium-dependent phosphatidate cytidylyltransferase catalyzes the conversion of PA into CDP-diacylglycerol. Fifth, CDP-diacylglycerol--glycerol-3-phosphate 3-phosphatidyltransferase synthesizes phosphatidylglycerophosphate (PGP). Sixth, phosphatidylglycerophosphatase and protein-tyrosine phosphatase dephosphorylates PGP to form phosphatidylglycerol (PG). Last, cardiolipin synthase catalyzes the synthesis of cardiolipin by transferring a phosphatidyl group from a second CDP-diacylglycerol to PG. It requires a divalent metal cation cofactor.

Steps:
1. NADH + Dihydroxyacetone phosphate + Hydrogen Ion => NAD + Glycerol 3-phosphate; catalyst: Glycerol-3-phosphate dehydrogenase [NAD(+)], cytoplasmic (Gpd1)
2. Oleoyl-CoA + Glycerol 3-phosphate => Coenzyme A + LPA(18:1(9Z)/0:0); catalyst: Glycerol-3-phosphate acyltransferase 1, mitochondrial (Gpam)
3. LPA(18:1(9Z)/0:0) + Oleoyl-CoA => Coenzyme A + PA(18:1(9Z)/18:1(9Z)); catalyst: 1-acyl-sn-glycerol-3-phosphate acyltransferase epsilon (Agpat5)
4. Transport: PA(18:1(9Z)/18:1(9Z)) [Mitochondrial Outer Membrane] => PA(18:1(9Z)/18:1(9Z)) [Mitochondrial Inner Membrane]
5. Cytidine triphosphate + PA(18:1(9Z)/18:1(9Z)) => CDP-DG(18:1(9Z)/18:1(9Z)) + Pyrophosphate; catalyst: Phosphatidate cytidylyltransferase 2 (Cds2); EC 2.7.7.41
6. CDP-DG(18:1(9Z)/18:1(9Z)) + Glycerol 3-phosphate => Cytidine monophosphate + PGP(18:1(9Z)/18:1(9Z)); catalyst: CDP-diacylglycerol--glycerol-3-phosphate 3-phosphatidyltransferase, mitochondrial (Pgs1); EC 2.7.8.5
7. Water + PGP(18:1(9Z)/18:1(9Z)) => PG(18:1(9Z)/18:1(9Z)) + Phosphate; catalyst: Phosphatidylglycerophosphatase and protein-tyrosine phosphatase 1 (Ptpmt1)
8. PG(18:1(9Z)/18:1(9Z)) + CDP-DG(20:4(5Z,8Z,11Z,14Z)/16:1(9Z)) => Cytidine monophosphate + CL(18:1(9Z)/18:1(9Z)/20:4(5Z,8Z,11Z,14Z)/16:1(9Z)); catalyst: Cardiolipin synthase (CMP-forming) (Crls1)

Linked pathways:
Glycolysis via Dihydroxyacetone phosphate

Proteins:
Glycerol-3-phosphate acyltransferase 1, mitochondrial (Gpam, Q61586); Phosphatidylglycerophosphatase and protein-tyrosine phosphatase 1 (Ptpmt1, Q66GT5); CDP-diacylglycerol--glycerol-3-phosphate 3-phosphatidyltransferase, mitochondrial (Pgs1, Q8BHF7); Phosphatidate cytidylyltransferase 2 (Cds2, Q99L43); 1-acyl-sn-glycerol-3-phosphate acyltransferase epsilon (Agpat5, Q9D1E8); Cardiolipin synthase (CMP-forming) (Crls1, Q80ZM8); Glycerol-3-phosphate dehydrogenase [NAD(+)], cytoplasmic (Gpd1, P13707)

Metabolites:
CDP-DG(18:1(9Z)/18:1(9Z)); CDP-DG(20:4(5Z,8Z,11Z,14Z)/16:1(9Z)); CL(18:1(9Z)/18:1(9Z)/20:4(5Z,8Z,11Z,14Z)/16:1(9Z)); Coenzyme A; Cytidine monophosphate; Cytidine triphosphate; Dihydroxyacetone phosphate; Glycerol 3-phosphate; Hydrogen Ion; LPA(18:1(9Z)/0:0); NAD; NADH; Oleoyl-CoA; PA(18:1(9Z)/18:1(9Z)); PG(18:1(9Z)/18:1(9Z)); PGP(18:1(9Z)/18:1(9Z)); Phosphate; Pyrophosphate; Water